The Consensus Genome-Scale Metabolic Model of Yeast (hongzhonglu/digital_cell_course): Glyoxylate and dicarboxylate metabolism
Organism: Saccharomyces cerevisiae S288C
7 reactions and 3 genes.

reaction | equation | compartment | EC | gene rule | PMID
r_0255: catalase | 2 hydrogen peroxide -> 2 H2O + oxygen | cytoplasm | 1.11.1.6 | CTT1 [YGR088W] | 3536508
r_4164: oxalate:CoA ligase (AMP-forming) | ATP + CoA + Oxalate <-> AMP + diphosphate + Oxalyl-CoA | peroxisome | 6.-.-.- | PCS60 [YBR222C] | -
r_4350: 2-phosphoglycolate phosphohydrolase | H2O + 2-phosphoglycolate -> phosphate + glycolate | cytoplasm | 3.1.3.18 | - | -
r_4315: Glycolate:NAD+ oxidoreductase | NAD + glycolate <-> glyoxylate + H+ + NADH | cytoplasm | 1.1.1.26 | GOR1 [YNL274C] | -
r_4410: 3-oxalomalate glyoxylate-lyase (oxaloacetate-forming) | 3-oxalomalate(3-) <-> glyoxylate + oxaloacetate | cytoplasm | 4.1.3.13 | - | -
r_4571: seed:rxn00681 | CoA + H+ + 2-hydroxyglutarate <-> glyoxylate + H2O + propionyl-CoA | cytoplasm | - | - | -
r_4582: malate/beta-methylmalate synthase | glyoxylate + H2O + propionyl-CoA -> CoA + H+ + (2R,3S)-3-methylmalate | cytoplasm | 2.3.3.- | - | -

Genes: CTT1, PCS60, GOR1